Pathway: RNA degradation - Lactiplantibacillus plantarum 16
KEGG pathway lpz03018
Organism: Lactiplantibacillus plantarum 16 (Prokaryotes > Bacteria > Bacilli > Lactiplantibacillus)
The steps and any description are KEGG's general ones. This genome's genes are matched to them by orthology.
Class: Genetic Information Processing > Folding, sorting and degradation

Genes:
  Lp16_0627: enolase (phosphopyruvate hydratase) [K01689; EC 4.2.1.11]
  Lp16_1488: enolase (phosphopyruvate hydratase) [K01689; EC 4.2.1.11]
  Lp16_0632: exoribonuclease II [K12573; EC 3.1.13.1]
  Lp16_0449: ATP-dependent RNA helicase [K05592; EC 5.6.2.7]
  Lp16_0783: ATP-dependent DNA helicase RecQ [K03654; EC 5.6.2.4]
  Lp16_1458: ATP-dependent DNA helicase RecQ [K03654; EC 5.6.2.4]
  Lp16_0441: transcription terminator factor Rho [K03628]
  Lp16_1807: metal dependent phosphohydrolase, HD family [K18682; EC 3.1.-.-]
  Lp16_1687: metallo-beta-lactamase superfamily protein [K12574; EC 3.1.-.-]
  Lp16_1655: metallo-beta-lactamase superfamily protein [K12574; EC 3.1.-.-]
  Lp16_1469: 6-phosphofructokinase [K00850; EC 2.7.1.11]
  Lp16_1572: chaperone, heat shock protein DnaK [K04043]
  Lp16_0574: GroEL chaperonin [K04077; EC 5.6.1.7]
  Lp16_0669: polyphosphate kinase [K00937; EC 2.7.4.1]
